AGORA2 Acinetobacter baumannii ABNIH22: Folate metabolism
Organism: Acinetobacter baumannii ABNIH22
24 reactions and 21 genes.

1. 4-amino-4-deoxychorismate synthase, EC 2.6.1.85
   chorismate + L-glutamine → 4-amino-4-deoxychorismate + L-glutamate  (cytosol)
   Genes: 1094486.3.2474_21.peg or 1094486.3.3486_22.peg

2. 4-aminobenzoate synthase, EC 4.1.3.38
   4-amino-4-deoxychorismate → 4-Aminobenzoate + H+ + Pyruvate  (cytosol)
   Genes: 1094486.3.40.peg

3. dihydropteroate synthase, EC 2.5.1.15
   2-Amino-4-hydroxy-6-hydroxymethyl-7,8-dihydropteridine + 4-Aminobenzoate → Dihydropteroate + H2O  (cytosol)
   Genes: ABNIH22_RS30300

4. dihydrofolate synthase, EC 6.3.2.12
   ATP + Dihydropteroate + L-glutamate → ADP + 7,8-Dihydrofolate + H+ + phosphate  (cytosol)
   Genes: 1094486.3.3362_11_19.peg

5. dihydrofolate reductase, EC 1.5.1.3
   7,8-Dihydrofolate + NADP+ ⇌ Folate + NADPH  (cytosol)
   Genes: ABNIH22_RS26995

6. Dihydrofolate Reductase, EC 1.5.1.3
   7,8-Dihydrofolate + H+ + NADPH ⇌ NADP+ + 5,6,7,8-Tetrahydrofolate  (cytosol)
   Genes: 1094486.3.1317_12.peg

7. TetrahydrofolateL-glutamate gamma-ligase (ADP-forming), EC 6.3.2.17
   ATP + L-glutamate + 5,6,7,8-Tetrahydrofolate → ADP + H+ + phosphate + Tetrahydrofolyl-[Glu](2)  (cytosol)
   Genes: 1094486.3.3362_11_19.peg

8. dihydropteroate synthase, EC 2.5.1.15
   2-Amino-4-hydroxy-6-hydroxymethyl-7,8-dihydropteridine diphosphate + 4-Aminobenzoate → Dihydropteroate + Diphosphate  (cytosol)
   Genes: 1094486.3.1986.peg or 1094486.3.3729.peg

9. Folylpolyglutamate Synthetase (10Fthf), EC 6.3.2.17
   10-Formyltetrahydrofolate + ATP + 4 L-glutamate → 10-formyltetrahydrofolate-[Glu](5) + ADP + 3 H2O + H+ + phosphate  (cytosol)
   Genes: ABNIH22_RS37270 and ABNIH22_RS37270

10. alkaline phosphatase (Dihydroneopterin), EC 3.1.3.1
   7,8-dihydroneopterin 3-triphosphate(4-) + 3 H2O → Dihydroneopterin + 2 H+ + 3 phosphate  (cytosol)
   Genes: ABNIH22_RS26960

11. dihydroneopterin aldolase, EC 4.1.2.25
   Dihydroneopterin → 2-Amino-4-hydroxy-6-hydroxymethyl-7,8-dihydropteridine + glycolaldehyde  (cytosol)
   Genes: 1094486.3.693_7.peg

12. 2-amino-4-hydroxy-6-hydroxymethyldihydropteridine diphosphokinase, EC 2.7.6.3
   2-Amino-4-hydroxy-6-hydroxymethyl-7,8-dihydropteridine + ATP → 2-Amino-4-hydroxy-6-hydroxymethyl-7,8-dihydropteridine diphosphate + AMP + H+  (cytosol)
   Genes: 1094486.3.694.peg or 1094486.3.884.peg

13. Meso-diaminopimelate D-dehydrogenase, EC 1.4.1.16
   meso-2,6-Diaminoheptanedioate + H2O + NADP+ ⇌ H+ + L-2-Amino-6-oxopimelate + NADPH + Ammonium  (cytosol)
   Genes: 1094486.3.1742.peg

14. Dihydroneopterin triphosphate pyrophosphatase, EC 3.6.1.-
   7,8-dihydroneopterin 3-triphosphate(4-) + H2O → Dihydroneopterin monophosphate + H+ + Diphosphate  (cytosol)

15. Dihydroneopterin monophosphate dephosphorylase, EC 3.6.1.-
   Dihydroneopterin monophosphate + H2O → Dihydroneopterin + phosphate  (cytosol)

16. 5-Formethyltetrahydrofolate Cyclo-Ligase, EC 6.3.3.2
   5-formyltetrahydrofolate(2-) + ATP → ADP + 5,10-Methenyltetrahydrofolate + phosphate  (cytosol)
   Genes: ABNIH22_RS33040

17. Methenyltetrahydrofolate Cyclohydrolase, EC 3.5.4.9
   H2O + 5,10-Methenyltetrahydrofolate ⇌ 10-Formyltetrahydrofolate + H+  (cytosol)
   Genes: ABNIH22_RS30265 and ABNIH22_RS30265

18. formyltetrahydrofolate deformylase, EC 3.5.1.10
   10-Formyltetrahydrofolate + H2O → Formate + H+ + 5,6,7,8-Tetrahydrofolate  (cytosol)
   Genes: ABNIH22_RS27025

19. Methylenetetrahydrofolate Dehydrogenase (NADP), EC 1.5.1.5
   5,10-Methylenetetrahydrofolate + NADP+ ⇌ 5,10-Methenyltetrahydrofolate + NADPH  (cytosol)
   Genes: ABNIH22_RS30265 and ABNIH22_RS30265

20. methylenetetrahydrofolate reductase NADPH2, EC 1.5.1.20
   5-Methyltetrahydrofolate + NADP+ ⇌ 2 H+ + 5,10-Methylenetetrahydrofolate + NADPH  (cytosol)
   Genes: ABNIH22_RS34825 or ABNIH22_RS25015

21. GTP 7, 8-8, 9-Dihydrolase, EC 3.5.4.16
   GTP + H2O → Formamidopyrimidine nucleoside triphosphate  (cytosol)
   Genes: ABNIH22_RS32755

22. Formamidopyrimidine Nucleoside Triphosphate 7, 8-8, 9-Dihydrolase, EC 3.5.4.16
   Formamidopyrimidine nucleoside triphosphate + H2O → 2,5-Diaminopyrimidine nucleoside triphosphate + Formate + H+  (cytosol)
   Genes: ABNIH22_RS32755

23. GTP 7, 8-8, 9-Dihydrolase, EC 3.5.4.16
   2,5-Diaminopyrimidine nucleoside triphosphate → 2,5-Diamino-6-(5-triphosphoryl-3,4-trihydroxy-2-oxopentyl)- amino-4-oxopyrimidine  (cytosol)
   Genes: ABNIH22_RS32755

24. 2-Amino-4-Hydroxy-6- (Erythro-1, 2, 3-Trihydroxypropyl) Dihydropteridine Triphosphate 7, 8-8, 9-Dihydrolase, EC 3.5.4.16
   7,8-dihydroneopterin 3-triphosphate(4-) + H2O → 2,5-Diamino-6-(5-triphosphoryl-3,4-trihydroxy-2-oxopentyl)- amino-4-oxopyrimidine  (cytosol)
   Genes: ABNIH22_RS32755

Genes: 1094486.3.40.peg, 1094486.3.2474_21.peg, 1094486.3.3486_22.peg, ABNIH22_RS26960, 1094486.3.1742.peg, ABNIH22_RS26995, 1094486.3.1317_12.peg, 1094486.3.3362_11_19.peg, 1094486.3.693_7.peg, ABNIH22_RS30300, 1094486.3.1986.peg, 1094486.3.3729.peg, ABNIH22_RS37270, ABNIH22_RS33040, ABNIH22_RS27025, 1094486.3.694.peg, 1094486.3.884.peg, ABNIH22_RS34825, ABNIH22_RS25015, ABNIH22_RS30265, ABNIH22_RS32755